Phenylalanine metabolism in Staphylococcus aureus M0240
Subsystem of AGORA2 Staphylococcus aureus M0240, a genome-scale metabolic model of Staphylococcus aureus M0240, version 2.01. It holds 11 reactions and 11 genes.

- D-Erythrose 4-phosphate + Water + Phosphoenolpyruvate -> 2-Dehydro-3-deoxy-D-arabino-heptonate 7-phosphate + hydrogenphosphate in the cytosol. 3-deoxy-D-arabino-heptulosonate 7-phosphate synthetase (EC 4.1.2.15), encoded by B956_RS15985 and unknown genes. MetaNetX MNXR1486.
- 2-Dehydro-3-deoxy-D-arabino-heptonate 7-phosphate -> 3-Dehydroquinate + hydrogenphosphate in the cytosol. 3-dehydroquinate synthase (EC 4.2.3.4), encoded by B956_RS14640. MetaNetX MNXR1594.
- 3-Dehydroquinate -> 3-Dehydroshikimate + Water in the cytosol. 3-dehydroquinate dehydratase, irreversible (EC 4.2.1.10), encoded by B956_RS11360. MetaNetX MNXR55233.
- 3-Dehydroshikimate + proton + Nicotinamide adenine dinucleotide phosphate - reduced <-> Nicotinamide adenine dinucleotide phosphate + Shikimate in the cytosol. shikimate dehydrogenase (EC 1.1.1.25), encoded by B956_RS15275. MetaNetX MNXR55917.
- ATP + Shikimate -> ADP + proton + Shikimate 5-phosphate in the cytosol. shikimate kinase (EC 2.7.1.71), encoded by 1224923.3.1438_1.peg. MetaNetX MNXR4842.
- Phosphoenolpyruvate + Shikimate 5-phosphate <-> 5-O-(1-Carboxyvinyl)-3-phosphoshikimate + hydrogenphosphate in the cytosol. 3-phosphoshikimate 1-carboxyvinyltransferase (EC 2.5.1.19), encoded by 1224923.3.1362_6.peg. MetaNetX MNXR4464.
- 5-O-(1-Carboxyvinyl)-3-phosphoshikimate -> chorismate + hydrogenphosphate in the cytosol. chorismate synthase (EC 4.2.3.5), encoded by 1224923.3.1364.peg. MetaNetX MNXR1160.
- chorismate -> Prephenate in the cytosol. chorismate mutase (EC 5.4.99.5), encoded by 1224923.3.1640_10.peg. MetaNetX MNXR1159.
- L-Arogenate + Oxaloacetate <-> L-aspartate + Prephenate in the cytosol. L-arogenate:2-oxoglutarate aminotransferase (EC 2.6.1.57), encoded by 1224923.3.1836_21.peg or 1224923.3.595_17.peg. MetaNetX MNXR8691.
- proton + Prephenate -> Carbon dioxide + Water + keto-phenylpyruvate in the cytosol. prephenate dehydratase (EC 4.2.1.51), encoded by 1224923.3.1815_13.peg. MetaNetX MNXR4404.
- 2-Oxoglutarate + L-phenylalanine <-> L-glutamate + keto-phenylpyruvate in the cytosol. Phenylalanine Transaminase (EC 2.6.1.1, 2.6.1.42, 2.6.1.5, 2.6.1.57, 2.6.1.58, 2.6.1.9), encoded by 1224923.3.1836_21.peg or 1224923.3.595_17.peg. Rhea 25155; KEGG R00694; MetaNetX MNXR102631.